# Cardiolipin Biosynthesis CL(a-13:0/i-17:0/i-22:0/i-17:0) (SMP0047167, PW048073)

Organism: Homo sapiens
Category: Disease

## Summary
Cardiolipin (CL) is an important component of the inner mitochondrial membrane where it constitutes about 20% of the total lipid composition. It is essential for the optimal function of numerous enzymes that are involved in mitochondrial energy metabolism. (Wikipedia) Cardiolipin biosynthesis occurs mainly in the mitochondria, but there also exists an alternative synthesis route for CDP-diacylglycerol that takes place in the endoplasmic reticulum. This second route may supplement this pathway. All membrane-localized enzymes are coloured dark green in the image. First, dihydroxyacetone phosphate (or glycerone phosphate) from glycolysis is used by the cytosolic enzyme glycerol-3-phosphate dehydrogenase [NAD(+)] to synthesize sn-glycerol 3-phosphate. Second, the mitochondrial outer membrane enzyme glycerol-3-phosphate acyltransferase esterifies an acyl-group to the sn-1 position of sn-glycerol 3-phosphate to form 1-acyl-sn-glycerol 3-phosphate (lysophosphatidic acid or LPA). Third, the enzyme 1-acyl-sn-glycerol-3-phosphate acyltransferase converts LPA into phosphatidic acid (PA or 1,2-diacyl-sn-glycerol 3-phosphate) by esterifying an acyl-group to the sn-2 position of the glycerol backbone. PA is then transferred to the inner mitochondrial membrane to continue cardiolipin synthesis. Fourth, magnesium-dependent phosphatidate cytidylyltransferase catalyzes the conversion of PA into CDP-diacylglycerol. Fifth, CDP-diacylglycerol--glycerol-3-phosphate 3-phosphatidyltransferase synthesizes phosphatidylglycerophosphate (PGP). Sixth, phosphatidylglycerophosphatase and protein-tyrosine phosphatase dephosphorylates PGP to form phosphatidylglycerol (PG). Last, cardiolipin synthase catalyzes the synthesis of cardiolipin by transferring a phosphatidyl group from a second CDP-diacylglycerol to PG. It requires a divalent metal cation cofactor. Newly synthesized cardiolipins undergo remodeling, a process carried out by the enzyme tafazzin. A mutated tafazzin gene disrupts this post-synthetic remodeling and causes Barth syndrome (BTHS), an X-linked human disease (PMID: 16973164). BTHS patients seem to lack acyl specificity and consequently, many potential cardiolipin species can exist (PMID: 16226238).

## Proteins
Phosphatidate cytidylyltransferase 2 (CDS2, O95674); Cardiolipin synthase (CRLS1, Q9UJA2); CDP-diacylglycerol--glycerol-3-phosphate 3-phosphatidyltransferase, mitochondrial (PGS1, Q32NB8); Glycerol-3-phosphate acyltransferase 1, mitochondrial (GPAM, Q9HCL2); Glycerol-3-phosphate dehydrogenase [NAD(+)], cytoplasmic (GPD1, P21695); Phosphatidylglycerophosphatase and protein-tyrosine phosphatase 1 (PTPMT1, Q8WUK0); 1-acyl-sn-glycerol-3-phosphate acyltransferase epsilon (AGPAT5, Q9NUQ2)

## Metabolites
Anteisotridecanoyl-CoA; CDP-DG(a-13:0/i-17:0); CDP-DG(i-22:0/i-17:0); CL(a-13:0/i-17:0/i-22:0/i-17:0); Coenzyme A; Cytidine monophosphate; Cytidine triphosphate; Dihydroxyacetone phosphate; Glycerol 3-phosphate; Hydrogen Ion; Isoheptadecanoyl-CoA; LPA(a-13:0/0:0); NAD; NADH; PA(a-13:0/i-17:0); PG(a-13:0/i-17:0); PGP(a-13:0/i-17:0); Phosphate; Pyrophosphate; Water

## Reactions and transport
1. NADH + Dihydroxyacetone phosphate + Hydrogen Ion => NAD + Glycerol 3-phosphate; catalyst: Glycerol-3-phosphate dehydrogenase [NAD(+)], cytoplasmic (GPD1)
2. Anteisotridecanoyl-CoA + Glycerol 3-phosphate => Coenzyme A + LPA(a-13:0/0:0); catalyst: Glycerol-3-phosphate acyltransferase 1, mitochondrial (GPAM)
3. Isoheptadecanoyl-CoA + LPA(a-13:0/0:0) => Coenzyme A + PA(a-13:0/i-17:0); catalyst: 1-acyl-sn-glycerol-3-phosphate acyltransferase epsilon (AGPAT5)
4. Cytidine triphosphate + PA(a-13:0/i-17:0) => CDP-DG(a-13:0/i-17:0) + Pyrophosphate; catalyst: Phosphatidate cytidylyltransferase 2 (CDS2); EC 2.7.7.41
5. CDP-DG(a-13:0/i-17:0) + Glycerol 3-phosphate => Cytidine monophosphate + PGP(a-13:0/i-17:0); catalyst: CDP-diacylglycerol--glycerol-3-phosphate 3-phosphatidyltransferase, mitochondrial (PGS1); EC 2.7.8.5
6. Water + PGP(a-13:0/i-17:0) => Phosphate + PG(a-13:0/i-17:0); catalyst: Phosphatidylglycerophosphatase and protein-tyrosine phosphatase 1 (PTPMT1)
7. CDP-DG(i-22:0/i-17:0) + PG(a-13:0/i-17:0) => Cytidine monophosphate + CL(a-13:0/i-17:0/i-22:0/i-17:0); catalyst: Cardiolipin synthase (CRLS1)

## Linked pathways
Glycolysis via Dihydroxyacetone phosphate

## References
PMID 16678169, PMID 21173190, PMID 22409430, PMID 18238778, PMID 16460752, PMID 24549054, PMID 7772607, PMID 14702039, PMID 17974005